Pentose phosphate pathway in Subdoligranulum variabile
Subsystem of 214851.0 (lanl/friendlyNets), a genome-scale metabolic model of Subdoligranulum variabile. It holds 14 reactions and 27 genes.
The model file names no subsystems; reactions are grouped by the subsystem or pathway that their identifiers have in BiGG, VMH, KEGG or MetaCyc, so a group may be only a fragment of its pathway.

- D-Ribose + ATP → ADP + H+ + ribose-5-phosphate in the cytosol. ATP:D-ribose 5-phosphotransferase (EC 2.7.1.15), encoded by WP_007048692.1.
- ribose-5-phosphate ⇌ D-Ribulose5-phosphate in the cytosol. D-ribose-5-phosphate aldose-ketose-isomerase (EC 5.3.1.6), encoded by WP_007048729.1 or WP_007045960.1.
- D-Ribulose5-phosphate ⇌ D-Xylulose5-phosphate in the cytosol. D-Ribulose-5-phosphate 3-epimerase (EC 5.1.3.1), encoded by WP_007048108.1 or WP_007046030.1 or WP_007048728.1.
- Phosphate + D-Xylulose5-phosphate → H2O + Glyceraldehyde3-phosphate + Acetylphosphate in the cytosol. D-Xylulose 5-phosphate D-glyceraldehyde-3-phosphate-lyase (adding phosphate; acetyl-phosphate-forming) (EC 4.1.2.22, 4.1.2.9), encoded by WP_040917362.1.
- 2-Keto-3-deoxy-6-phosphogluconate ⇌ Pyruvate + Glyceraldehyde3-phosphate in the cytosol. 2-dehydro-3-deoxy-D-gluconate-6-phosphate D-glyceraldehyde-3-phosphate-lyase (EC 4.1.2.-, 4.1.2.14), encoded by WP_007045990.1.
- Sedoheptulose7-phosphate + Glyceraldehyde3-phosphate ⇌ D-fructose-6-phosphate + D-Erythrose4-phosphate in the cytosol. sedoheptulose-7-phosphate:D-glyceraldehyde-3-phosphate glyceronetransferase (EC 2.2.1.2), encoded by WP_007048105.1 or WP_007048732.1.
- deoxyribose-5-phosphate ⇌ Acetaldehyde + Glyceraldehyde3-phosphate in the cytosol. 2-deoxy-D-ribose-5-phosphate acetaldehyde-lyase (D-glyceraldehyde-3-phosphate-forming) (EC 4.1.2.4), encoded by WP_040918209.1.
- Glyceraldehyde3-phosphate + Sedoheptulose7-phosphate ⇌ ribose-5-phosphate + D-Xylulose5-phosphate in the cytosol. Sedoheptulose-7-phosphate:D-glyceraldehyde-3-phosphate glycolaldehyde transferase (EC 2.2.1.1), encoded by WP_007047882.1 or WP_007048730.1 or WP_007048107.1 or WP_007045510.1 or WP_007045465.1 or WP_007047881.1 or WP_007045509.1 or WP_007048106.1 or WP_007045466.1 or WP_007048731.1.
- ATP + ribose-5-phosphate ⇌ AMP + H+ + PRPP in the cytosol. ATP:D-ribose-5-phosphate diphosphotransferase (EC 2.7.6.1), encoded by WP_040917782.1.
- Ribose 1-phosphate ⇌ ribose-5-phosphate in the cytosol. D-Ribose 1,5-phosphomutase (EC 5.4.2.2, 5.4.2.7), encoded by WP_007046836.1.
- 2-keto-3-deoxygluconate + ATP → ADP + H+ + 2-Keto-3-deoxy-6-phosphogluconate in the cytosol. ATP:2-dehydro-3-deoxy-D-gluconate 6-phosphotransferase (EC 2.7.1.178, 2.7.1.45), encoded by WP_007048229.1 or WP_007045989.1.
- ATP + Glycerate → ADP + H+ + 2-Phospho-D-glycerate in the cytosol. ATP:(R)-glycerate 2-phosphotransferase (EC 2.7.1.-, 2.7.1.165, 2.7.1.31), encoded by WP_007045646.1 or WP_007045549.1.
- deoxyribose-1-phosphate ⇌ deoxyribose-5-phosphate in the cytosol. 2-Deoxy-D-ribose 1-phosphate 1,5-phosphomutase (EC 5.4.2.7), encoded by WP_007046836.1.
- ADP + H+ + deoxyribose-5-phosphate ⇌ Thyminose + ATP in the cytosol. Deoxyribokinase (EC 2.7.1.15), encoded by WP_007048692.1.